A KEGG organism pathway
Organism: Rippkaea orientalis PCC 8802 (Prokaryotes > Bacteria > Cyanobacteriota > Rippkaea)
Genes are placed on KEGG's reference pathway by orthology. The organism may not use every step.

Reaction sequence 1
(1) GTP => Formamidopyrimidine nucleoside triphosphate. GTP + H2O <=> Formamidopyrimidine nucleoside triphosphate (R00428, EC 3.5.4.16). Catalysed by GTP cyclohydrolase IA: Cyan8802_0939, Cyan8802_0890.
(2) Formamidopyrimidine nucleoside triphosphate => 2,5-Diaminopyrimidine nucleoside triphosphate. Formamidopyrimidine nucleoside triphosphate + H2O <=> 2,5-Diaminopyrimidine nucleoside triphosphate + Formate (R05046, EC 3.5.4.16). Catalysed by GTP cyclohydrolase IA: Cyan8802_0939, Cyan8802_0890.
(3) 2,5-Diaminopyrimidine nucleoside triphosphate <=> 2,5-Diamino-6-(5'-triphosphoryl-3',4'-trihydroxy-2'-oxopentyl)-amino-4-oxopyrimidine (R05048, EC 3.5.4.16). Catalysed by GTP cyclohydrolase IA: Cyan8802_0939, Cyan8802_0890.
(4) 2,5-Diamino-6-(5'-triphosphoryl-3',4'-trihydroxy-2'-oxopentyl)-amino-4-oxopyrimidine => 7,8-Dihydroneopterin 3'-triphosphate. 7,8-Dihydroneopterin 3'-triphosphate + H2O <=> 2,5-Diamino-6-(5'-triphosphoryl-3',4'-trihydroxy-2'-oxopentyl)-amino-4-oxopyrimidine (R04639, EC 3.5.4.16). Catalysed by GTP cyclohydrolase IA: Cyan8802_0939, Cyan8802_0890.
(5) 7,8-Dihydroneopterin 3'-triphosphate => 6-Carboxy-5,6,7,8-tetrahydropterin. 7,8-Dihydroneopterin 3'-triphosphate + H2O <=> 6-Carboxy-5,6,7,8-tetrahydropterin + Acetaldehyde + Triphosphate (R09959, EC 4.1.2.50). Catalysed by 6-pyruvoyltetrahydropterin/6-carboxytetrahydropterin synthase: Cyan8802_0121, Cyan8802_3683.
(6) 6-Carboxy-5,6,7,8-tetrahydropterin => 7-Carboxy-7-carbaguanine. 6-Carboxy-5,6,7,8-tetrahydropterin <=> 7-Carboxy-7-carbaguanine + Ammonia (R10002, EC 4.3.99.3). Catalysed by 7-carboxy-7-deazaguanine synthase: Cyan8802_1145.
(7) 7-Carboxy-7-carbaguanine => 7-Cyano-7-carbaguanine. 2 ATP + Ammonia + 7-Carboxy-7-carbaguanine <=> 2 AMP + 2 Diphosphate + 7-Cyano-7-carbaguanine (R09978, EC 6.3.4.20). Catalysed by 7-cyano-7-deazaguanine synthase: Cyan8802_2027.
(8) 7-Cyano-7-carbaguanine => 7-Aminomethyl-7-carbaguanine. 7-Aminomethyl-7-carbaguanine + 2 NADP+ <=> 7-Cyano-7-carbaguanine + 2 NADPH + 2 H+ (R07605, EC 1.7.1.13). Catalysed by 7-cyano-7-deazaguanine reductase: Cyan8802_3110.

Reaction sequence 2
(1) GTP => (8S)-3',8-Cyclo-7,8-dihydroguanosine 5'-triphosphate. GTP + S-Adenosyl-L-methionine + Reduced acceptor <=> (8S)-3',8-Cyclo-7,8-dihydroguanosine 5'-triphosphate + 5'-Deoxyadenosine + L-Methionine + Acceptor (R09394, EC 4.1.99.22). Catalysed by GTP 3',8-cyclase: Cyan8802_1797.
(2) (8S)-3',8-Cyclo-7,8-dihydroguanosine 5'-triphosphate => Precursor Z. (8S)-3',8-Cyclo-7,8-dihydroguanosine 5'-triphosphate + H2O <=> Precursor Z + Diphosphate (R11372, EC 4.6.1.17). Catalysed by cyclic pyranopterin monophosphate synthase: Cyan8802_2634.
(3) Precursor Z => Molybdopterin. Precursor Z + 2 Thiocarboxy-[sulfur-carrier protein] <=> Molybdopterin + 2 Sulfur-carrier protein (R09395, EC 2.8.1.12). Catalysed by molybdopterin synthase catalytic subunit: Cyan8802_0799.
(4) Molybdopterin => Adenylated molybdopterin. ATP + Molybdopterin <=> Diphosphate + Adenylated molybdopterin (R09726, EC 2.7.7.75). Catalysed by molybdopterin adenylyltransferase: Cyan8802_1239.
(5) Adenylated molybdopterin => Molybdoenzyme molybdenum cofactor. Adenylated molybdopterin + Molybdate <=> Molybdoenzyme molybdenum cofactor + AMP + H2O (R09735, EC 2.10.1.1). Catalysed by molybdopterin molybdotransferase: Cyan8802_2530.

Reaction sequence 3 (genes listed for only part of it)
(1) GTP => Formamidopyrimidine nucleoside triphosphate. Reaction R00428 (Cyan8802_0939, Cyan8802_0890), as in step 1 of reaction sequence 1.
(2) Formamidopyrimidine nucleoside triphosphate => 2,5-Diaminopyrimidine nucleoside triphosphate. Reaction R05046 (Cyan8802_0939, Cyan8802_0890), as in step 2 of reaction sequence 1.
(3) 2,5-Diaminopyrimidine nucleoside triphosphate => 2,5-Diamino-6-(5'-triphosphoryl-3',4'-trihydroxy-2'-oxopentyl)-amino-4-oxopyrimidine. Reaction R05048 (Cyan8802_0939, Cyan8802_0890), as in step 3 of reaction sequence 1.
(4) 2,5-Diamino-6-(5'-triphosphoryl-3',4'-trihydroxy-2'-oxopentyl)-amino-4-oxopyrimidine => 7,8-Dihydroneopterin 3'-triphosphate. Reaction R04639 (Cyan8802_0939, Cyan8802_0890), as in step 4 of reaction sequence 1.
(5) 7,8-Dihydroneopterin 3'-triphosphate => Dihydroneopterin phosphate. Reaction R04638. No gene is listed for this step.
(6) Dihydroneopterin phosphate => 7,8-Dihydroneopterin. Reaction R04621. No gene is listed for this step.
- Alternative to steps 5-6: 7,8-Dihydroneopterin 3'-triphosphate => 7,8-Dihydroneopterin. 7,8-Dihydroneopterin 3'-triphosphate + 3 H2O <=> 7,8-Dihydroneopterin + 3 Orthophosphate (R04620, EC 3.1.3.1). Catalysed by alkaline phosphatase: Cyan8802_2010; alkaline phosphatase D: Cyan8802_4060, Cyan8802_0910.
(7) 7,8-Dihydroneopterin => 6-(Hydroxymethyl)-7,8-dihydropterin. 7,8-Dihydroneopterin <=> Glycolaldehyde + 6-(Hydroxymethyl)-7,8-dihydropterin (R03504, EC 4.1.2.25). Catalysed by 7,8-dihydroneopterin aldolase/epimerase/oxygenase: Cyan8802_0457.
(8) 6-(Hydroxymethyl)-7,8-dihydropterin => 6-Hydroxymethyl-7,8-dihydropterin diphosphate. ATP + 6-(Hydroxymethyl)-7,8-dihydropterin <=> AMP + 6-Hydroxymethyl-7,8-dihydropterin diphosphate (R03503, EC 2.7.6.3). Catalysed by 2-amino-4-hydroxy-6-hydroxymethyldihydropteridine diphosphokinase: Cyan8802_2950, Cyan8802_1465.
(9) From the product of step 7: 6-(Hydroxymethyl)-7,8-dihydropterin => Dihydropteroate. 6-(Hydroxymethyl)-7,8-dihydropterin + 4-Aminobenzoate <=> Dihydropteroate + H2O (R03066, EC 2.5.1.15). Catalysed by dihydropteroate synthase: Cyan8802_2404.
(10) From the product of step 8: 6-Hydroxymethyl-7,8-dihydropterin diphosphate => Dihydropteroate. 6-Hydroxymethyl-7,8-dihydropterin diphosphate + 4-Aminobenzoate <=> Diphosphate + Dihydropteroate (R03067, EC 2.5.1.15). Catalysed by dihydropteroate synthase: Cyan8802_2404.
(11) Dihydropteroate => Dihydrofolate. ATP + Dihydropteroate + L-Glutamate <=> ADP + Orthophosphate + Dihydrofolate (R02237, EC 6.3.2.12, 6.3.2.17). Catalysed by dihydrofolate synthase / folylpolyglutamate synthase: Cyan8802_0203, Cyan8802_3293.
(12) Dihydrofolate <=> Tetrahydrofolate. Reaction R00936 or R00939. No gene is listed for this step.

Further reactions
- GTP => 2,5-Diamino-6-(5-phospho-D-ribosylamino)pyrimidin-4(3H)-one. GTP + 4 H2O <=> Formate + 2,5-Diamino-6-(5-phospho-D-ribosylamino)pyrimidin-4(3H)-one + 2 Orthophosphate (R00425, EC 3.5.4.25). Catalysed by 3,4-dihydroxy 2-butanone 4-phosphate synthase / GTP cyclohydrolase II: Cyan8802_2677.
- 7,8-Dihydroneopterin 3'-triphosphate => 6-Pyruvoyltetrahydropterin. 7,8-Dihydroneopterin 3'-triphosphate <=> 6-Pyruvoyltetrahydropterin + Triphosphate (R04286, EC 4.2.3.12). Catalysed by 6-pyruvoyltetrahydropterin/6-carboxytetrahydropterin synthase: Cyan8802_0121, Cyan8802_3683.
- 7,8-Dihydroneopterin => 7,8-Dihydroxanthopterin. 7,8-Dihydroneopterin + Oxygen <=> 7,8-Dihydroxanthopterin + Formate + Glycolaldehyde (R11037, EC 1.13.11.81). Catalysed by 7,8-dihydroneopterin aldolase/epimerase/oxygenase: Cyan8802_0457.
- 7,8-Dihydroneopterin <=> 7,8-Dihydromonapterin (R11073, EC 5.1.99.8). Catalysed by 7,8-dihydroneopterin aldolase/epimerase/oxygenase: Cyan8802_0457.
- Tetrahydrofolate <=> THF-L-glutamate. ATP + Tetrahydrofolate + L-Glutamate <=> ADP + Orthophosphate + THF-L-glutamate (R00942, EC 6.3.2.17). Catalysed by dihydrofolate synthase / folylpolyglutamate synthase: Cyan8802_0203, Cyan8802_3293.
- 4a-Hydroxytetrahydrobiopterin => Dihydrobiopterin. 4a-Hydroxytetrahydrobiopterin <=> Dihydrobiopterin + H2O (R04734, EC 4.2.1.96). Catalysed by 4a-hydroxytetrahydrobiopterin dehydratase: Cyan8802_0707, Cyan8802_0352.
- Molybdoenzyme molybdenum cofactor => Guanylyl molybdenum cofactor. Molybdoenzyme molybdenum cofactor + GTP <=> Guanylyl molybdenum cofactor + Diphosphate (R11581, EC 2.7.7.77). Catalysed by molybdenum cofactor guanylyltransferase: Cyan8802_0179.
- Molybdoenzyme molybdenum cofactor => Cytidylyl molybdenum cofactor. Molybdoenzyme molybdenum cofactor + CTP <=> Cytidylyl molybdenum cofactor + Diphosphate (R11582, EC 2.7.7.76). Catalysed by molybdenum cofactor cytidylyltransferase: Cyan8802_2187.
- Chorismate => 4-Amino-4-deoxychorismate. Chorismate + L-Glutamine <=> 4-Amino-4-deoxychorismate + L-Glutamate (R01716, EC 2.6.1.85). Catalysed by para-aminobenzoate synthetase component I: Cyan8802_3230.
- 4-Amino-4-deoxychorismate => 4-Aminobenzoate. 4-Amino-4-deoxychorismate <=> 4-Aminobenzoate + Pyruvate (R05553, EC 4.1.3.38). Catalysed by 4-amino-4-deoxychorismate lyase: Cyan8802_4367.
- THF-polyglutamate <=> THF-polyglutamate. ATP + THF-polyglutamate(n) + L-Glutamate <=> ADP + Orthophosphate + THF-polyglutamate(n+1) (R04241, EC 6.3.2.17). Catalysed by dihydrofolate synthase / folylpolyglutamate synthase: Cyan8802_0203, Cyan8802_3293.

Compounds on the reference map, across all species
GTP; Tetrahydrofolate; 5-Phospho-alpha-D-ribose 1-diphosphate; 4-Hydroxybenzoate; Chorismate; Glycolaldehyde; Dihydrobiopterin; Tetrahydrobiopterin; Dihydrofolate; Folate; 4-Aminobenzoate; Sepiapterin; Dihydropteroate; 5,6,7,8-Tetrahydromethanopterin; 6-(Hydroxymethyl)-7,8-dihydropterin; 2,5-Diamino-6-(5-phospho-D-ribosylamino)pyrimidin-4(3H)-one; Pyrimidodiazepine; 7,8-Dihydrobiopterin; THF-polyglutamate; 6-Pyruvoyltetrahydropterin; 6-Lactoyl-5,6,7,8-tetrahydropterin; 6-Hydroxymethyl-7,8-dihydropterin diphosphate; 7,8-Dihydroneopterin; 7,8-Dihydroneopterin 3'-triphosphate; Formamidopyrimidine nucleoside triphosphate; 2,5-Diaminopyrimidine nucleoside triphosphate; Molybdopterin; Dihydroneopterin phosphate; Neopterin; 7,8-Dihydromethanopterin; 2,5-Diamino-6-(5'-triphosphoryl-3',4'-trihydroxy-2'-oxopentyl)-amino-4-oxopyrimidine; Biopterin; THF-L-glutamate; 4-Amino-4-deoxychorismate; 4a-Hydroxytetrahydrobiopterin; 7-Cyano-7-carbaguanine; 7-Aminomethyl-7-carbaguanine; Molybdoenzyme molybdenum cofactor; Precursor Z; Tetrahydrosarcinapterin; Adenylated molybdopterin; Guanylyl molybdenum cofactor; 6-Carboxy-5,6,7,8-tetrahydropterin; 7-Carboxy-7-carbaguanine; L-threo-Tetrahydrobiopterin; 4-(beta-D-Ribofuranosyl)aniline 5'-phosphate; N-[(7,8-Dihydropterin-6-yl)methyl]-4-(beta-D-ribofuranosyl)aniline 5'-phosphate; 7,8-Dihydroneopterin 2'-phosphate; 7,8-Dihydroneopterin 2',3'-cyclic phosphate; 5,6,7,8-Tetrahydromonapterin; 7,8-Dihydromonapterin; 7,8-Dihydroxanthopterin; 7,8-Dihydromonapterin 3'-triphosphate; 4-(beta-D-Ribofuranosyl)phenol 5'-phosphate; (8S)-3',8-Cyclo-7,8-dihydroguanosine 5'-triphosphate; Cytidylyl molybdenum cofactor; Thio-molybdenum cofactor; 6-(1'-Hydroxy-2'-oxopropyl)-tetrahydropterin

Name of this pathway: Folate biosynthesis - Rippkaea orientalis PCC 8802
KEGG pathway cyh00790
Class: Metabolism > Metabolism of cofactors and vitamins

Modules complete in this genome
- Molybdenum cofactor biosynthesis, GTP => molybdenum cofactor (M00880)
- PreQ1 biosynthesis, GTP => 7-Aminomethyl-7-deazaguanine (M00988)

Related pathways
- Purine metabolism; Phenylalanine, tyrosine and tryptophan biosynthesis; One carbon pool by folate; Methane metabolism
